Transport, Extracellular in Mus musculus (part 1 of 3)
Subsystem of 1752-0509-4-140-s5 (pvilaca/metabolicmodels), a genome-scale metabolic model of Mus musculus. It holds 516 reactions and 166 genes.

1. N1-Methylnicotinamide transport (1MNCAMti)
   1 Methylnicotinamide C7H9N2O [cytosol] + ATP C10H12N5O13P3 [cytosol] + H2O [cytosol] → ADP C10H12N5O10P2 [cytosol] + H+ [cytosol] + Phosphate [cytosol] + 1 Methylnicotinamide C7H9N2O [extracellular space]

2. 24,25DHVITD2t
   24R,25-Dihyoxyvitamin D2 [cytosol] → 24R,25-Dihyoxyvitamin D2 [extracellular space]

3. 24,25DHVITD3t
   24R,25-Dihydroxyvitamin D3 [cytosol] → 24R,25-Dihydroxyvitamin D3 [extracellular space]

4. Xenobiotic transport (24NPHte)
   2,4 dihydroxy nitrophenol [extracellular space] ⇌ 2,4 dihydroxy nitrophenol [cytosol]

5. 2 hydroxybutyrate cotransport with proton (2HBt2)
   2 Hydroxybutyrate C4H7O3 [extracellular space] + H+ [extracellular space] ⇌ 2 Hydroxybutyrate C4H7O3 [cytosol] + H+ [cytosol]
   Genes: (Slc16a3) or (Slc16a7) or (Slc16a1)

6. 2-methylcitrate transport via diffusion (2MCITt)
   2-Methylcitrate [cytosol] ⇌ 2-Methylcitrate [extracellular space]

7. 3,4-Dihydroxyphenylethyleneglycol transport (diffusion) (34DHOXPEGt)
   3,4-Dihydroxyphenylethyleneglycol [cytosol] ⇌ 3,4-Dihydroxyphenylethyleneglycol [extracellular space]

8. 3-amino-isobutyrate transport (3AIBt)
   L-3-Amino-isobutanoate [cytosol] → L-3-Amino-isobutanoate [extracellular space]

9. 3MLDA extracellular transport via diffusion (3MLDAt)
   3-Methylimidazoleacetic acid [cytosol] ⇌ 3-Methylimidazoleacetic acid [extracellular space]

10. Xenobiotic transport (4HDEBRISOQUINEte)
   4hdebrisoquine c [extracellular space] ⇌ 4hdebrisoquine c [cytosol]

11. 4-methylpentanal transport (4MPTNLte)
   4-Methylpentanal [cytosol] ⇌ 4-Methylpentanal [extracellular space]

12. Xenobiotic transport (4MTOLBUTAMIDEte)
   4mtolbutamide c [extracellular space] ⇌ 4mtolbutamide c [cytosol]

13. Xenobiotic transport (4NPHSFte)
   4-Nitrophenyl sulfate [extracellular space] ⇌ 4-Nitrophenyl sulfate [cytosol]

14. Xenobiotic transport (4NPHte)
   4-Nitrophenol [extracellular space] ⇌ 4-Nitrophenol [cytosol]

15. 4-Pyridoxal secretion (4PYRDX)
   4-Pyridoxate [cytosol] + ATP C10H12N5O13P3 [cytosol] + H2O [cytosol] → ADP C10H12N5O10P2 [cytosol] + H+ [cytosol] + Phosphate [cytosol] + 4-Pyridoxate [extracellular space]

16. Glucuronidated compound transport (5ADTSTSTERONEGLCte)
   5alpha-Dihydrotestosterone glucuronide [cytosol] + ATP C10H12N5O13P3 [cytosol] + H2O [cytosol] → ADP C10H12N5O10P2 [cytosol] + H+ [cytosol] + Phosphate [cytosol] + 5alpha-Dihydrotestosterone glucuronide [extracellular space]
   Genes: Abcc1

17. Sulfonated testosterone transport (5ADTSTSTERONESte)
   5alpha-Dihydrotestosterone sulfate [cytosol] ⇌ 5alpha-Dihydrotestosterone sulfate [extracellular space]

18. 5 alpha dihydrotesterone transport (5ADTSTSTERONEte)
   5alpha-Dihydrotestosterone [extracellular space] ⇌ 5alpha-Dihydrotestosterone [cytosol]

19. Xenobiotic transport (5HOMEPRAZOLEte)
   5homeprazole c [extracellular space] ⇌ 5homeprazole c [cytosol]

20. 5-hydroxy-L-tryptophan secretion via secretory vesicle (ATP driven) (5HTRPVESSEC)
   3 5-Hydroxy-L-tryptophan [cytosol] + 2 ATP C10H12N5O13P3 [cytosol] + 2 H2O [cytosol] → 2 ADP C10H12N5O10P2 [cytosol] + 2 H+ [cytosol] + 2 Phosphate [cytosol] + 3 5-Hydroxy-L-tryptophan [extracellular space]
   Genes: (Slc18a1) or (Slc18a2)

21. Hydroxylated testosterone transport (6HTSTSTERONEte)
   6 beta hydroxy testosterone [cytosol] ⇌ 6 beta hydroxy testosterone [extracellular space]

22. ABTti
   L Arabinitol C5H12O5 [cytosol] → L Arabinitol C5H12O5 [extracellular space]

23. Acetoacetate transport via proton symport (ACACt2)
   Acetoacetate [extracellular space] + H+ [extracellular space] ⇌ Acetoacetate [cytosol] + H+ [cytosol]
   Genes: (Slc16a1) or (Slc16a7)

24. Acetaldehyde reversible transport (ACALDt)
   Acetaldehyde [extracellular space] ⇌ Acetaldehyde [cytosol]

25. Acetyl-coa transport (ACCOAgt)
   Acetyl-CoA [cytosol] ⇌ Acetyl-CoA [Golgi apparatus]
   Genes: Slc33a1

26. Acetone transport via proton symport (ACETONEt2)
   Acetone [extracellular space] + H+ [extracellular space] ⇌ Acetone [cytosol] + H+ [cytosol]
   Genes: (Slc16a1) or (Slc16a3) or (Slc16a7)

27. Blood group intracellular transport (ACGALFUCGALACGALFUC12GAL14ACGLCGALGLUSIDEte)
   Type IIIA glycolipid [extracellular space] ⇌ Type IIIA glycolipid [cytosol]

28. Blood group intracellular transport (ACGALFUCGALACGALFUCGALACGLCGAL14ACGLCGALGLUSIDEte)
   Type IIIAb [extracellular space] ⇌ Type IIIAb [cytosol]

29. Acetylcholine secretion via secretory vesicle (ATP driven) (ACHVESSEC)
   3 Acetylcholine [cytosol] + 2 ATP C10H12N5O13P3 [cytosol] + 2 H2O [cytosol] → 2 ADP C10H12N5O10P2 [cytosol] + 2 H+ [cytosol] + 2 Phosphate [cytosol] + 3 Acetylcholine [extracellular space]
   Genes: Slc18a3

30. ACN13ACNGALGBSIDEte
   Sialyl (1,3) sialyl (2,6) galactosylgloboside (homo sapiens) [cytosol] ⇌ Sialyl (1,3) sialyl (2,6) galactosylgloboside (homo sapiens) [extracellular space]

31. ACN23ACNGALGBSIDEte
   Sialyl (2,3) sialyl (2,6) galactosylgloboside (homo sapiens) [cytosol] ⇌ Sialyl (2,3) sialyl (2,6) galactosylgloboside (homo sapiens) [extracellular space]

32. Blood group intracellular transport (ACNACNGAL14ACGLCGALGLUSIDEte)
   3',8'-LD1 [extracellular space] ⇌ 3',8'-LD1 [cytosol]

33. ACNACNGALGBSIDEte
   Disialyl galactosylgloboside (homo sapiens) [cytosol] ⇌ Disialyl galactosylgloboside (homo sapiens) [extracellular space]

34. Blood group intracellular transport (ACNGALACGLCGAL14ACGLCGALGLUSIDEte)
   VI3NeuAc-nLc6Cer [extracellular space] ⇌ VI3NeuAc-nLc6Cer [cytosol]

35. Acetate reversible transport via proton symport (ACt2r)
   Acetate [extracellular space] + H+ [extracellular space] ⇌ Acetate [cytosol] + H+ [cytosol]

36. Adenine transport via diffusion (ADEt)
   Adenine [extracellular space] ⇌ Adenine [cytosol]
   Genes: Slc29a2

37. Adenosine facilated transport in cytosol (ADNt)
   Adenosine [extracellular space] ⇌ Adenosine [cytosol]
   Genes: (Slc29a2) or (Slc29a1)

38. Adenosine transport (Na/Adn cotransport) (ADNt4)
   Adenosine [extracellular space] + Sodium [extracellular space] → Adenosine [cytosol] + Sodium [cytosol]
   Genes: (Slc28a1) or (Slc28a1) or (Slc28a3) or (Slc28a2)

39. Adenosine transport (1:2 Na/Adn cotransport) (ADNt5)
   Adenosine [extracellular space] + 2 Sodium [extracellular space] → Adenosine [cytosol] + 2 Sodium [cytosol]
   Genes: Slc28a3

40. ADPribose transport (ADPRIBt)
   ADPribose C15H21N5O14P2 [extracellular space] → ADPribose C15H21N5O14P2 [cytosol]
   Genes: Cd38

41. Adrenaline secretion via secretory vesicle (ATP driven) (ADRNLPVESSEC)
   3 Adrenaline [cytosol] + 2 ATP C10H12N5O13P3 [cytosol] + 2 H2O [cytosol] → 2 ADP C10H12N5O10P2 [cytosol] + 2 H+ [cytosol] + 2 Phosphate [cytosol] + 3 Adrenaline [extracellular space]
   Genes: (Slc18a1) or (Slc18a2)

42. Xenobiotic transport (AFLATOXINte)
   Aflatoxin c [extracellular space] ⇌ Aflatoxin c [cytosol]

43. Glucuronidated compound transport (AHANDROSTANGLCte)
   Etiocholan-3alpha-ol-17-one 3-glucuronide [cytosol] + ATP C10H12N5O13P3 [cytosol] + H2O [cytosol] → ADP C10H12N5O10P2 [cytosol] + H+ [cytosol] + Phosphate [cytosol] + Etiocholan-3alpha-ol-17-one 3-glucuronide [extracellular space]
   Genes: Abcc1

44. 1-Alkyl 2-Acylglycerol 3-Phosphocholine Transport, Vescicular (AK2LGCHOLt)
   1-alkyl 2-lysoglycerol 3-phosphocholine [extracellular space] ⇌ 1-alkyl 2-lysoglycerol 3-phosphocholine [cytosol]

45. AKG transport via sodium symport (AKGt4_3)
   2-Oxoglutarate [extracellular space] + 3 Sodium [extracellular space] ⇌ 2-Oxoglutarate [cytosol] + 3 Sodium [cytosol]
   Genes: (Slc13a3) or (Slc13a3)

46. Aldosterone transport (ALDSTRNte)
   Aldstrn c [cytosol] ⇌ Aldstrn c [extracellular space]

47. Glucuronidated compound transport (ANDRSTRNGLCte)
   Androsterone glucuronide [cytosol] + ATP C10H12N5O13P3 [cytosol] + H2O [cytosol] → ADP C10H12N5O10P2 [cytosol] + H+ [cytosol] + Phosphate [cytosol] + Androsterone glucuronide [extracellular space]
   Genes: Abcc1

48. Androsterone transport (ANDRSTRNte)
   Andrstrn c [extracellular space] ⇌ Andrstrn c [cytosol]

49. Xenobiotic transport (ANTIPYRENEte)
   Antipyrene c [extracellular space] ⇌ Antipyrene c [cytosol]

50. Xenobiotic transport (APNNOXte)
   Alpha-Pinene-oxide [extracellular space] ⇌ Alpha-Pinene-oxide [cytosol]

51. Xenobiotic transport (APPNNte)
   (+)-alpha-Pinene [extracellular space] ⇌ (+)-alpha-Pinene [cytosol]

52. Hydroxyprogesterone transport (APRGSTRNte)
   20alpha-Hydroxyprogesterone [extracellular space] ⇌ 20alpha-Hydroxyprogesterone [cytosol]

53. Aquacob(III)alamin uptake (AQCOBALt)
   Aquacob(III)alamin [extracellular space] → Aquacob(III)alamin [cytosol]

54. ARAB-Lt
   arab-L(e) [extracellular space] ⇌ arab-L(c) [cytosol]

55. L-arginine transport in via sodium symport (ARGt4)
   arg-L(e) [extracellular space] + Sodium [extracellular space] → arg-L(c) [cytosol] + Sodium [cytosol]
   Genes: Slc6a14

56. ARGtiDF
   arg-L(e) [extracellular space] → arg-L(c) [cytosol]
   Genes: (Slc7a1) or (Slc7a2) or (Slc38a4) or (Slc7a3)

57. L-ascorbate transport via facilitated diffusion (ASCBt)
   ascb-L(e) [extracellular space] ⇌ ascb-L(c) [cytosol]

58. L-ascorbate transport via proton symport (ASCBt4)
   ascb-L(e) [extracellular space] + Sodium [extracellular space] ⇌ ascb-L(c) [cytosol] + Sodium [cytosol]
   Genes: (Slc23a2) or (Slc23a1) or (Slc23a2) or (Slc23a1)

59. Alpha-Tocopherol (Vit. E) transport (AVITE1t)
   Alpha-Tocopherol [extracellular space] → Alpha-Tocopherol [cytosol]

60. Alpha-tocotrienol (Vit. E) transport (AVITE2t)
   Alpha-Tocotrienol [extracellular space] → Alpha-Tocotrienol [cytosol]

61. B-alanine secretion via secretory vesicle (ATP driven) (BALAVECSEC)
   3 ala-B(c) [cytosol] + ATP C10H12N5O13P3 [cytosol] + H2O [cytosol] → ADP C10H12N5O10P2 [cytosol] + H+ [cytosol] + Phosphate [cytosol] + 3 ala-B(e) [extracellular space]
   Genes: Slc32a1

62. (R)-3-Hydroxybutanoate transport via H+ symport (BHBt)
   (R)-3-Hydroxybutanoate [extracellular space] + H+ [extracellular space] ⇌ (R)-3-Hydroxybutanoate [cytosol] + H+ [cytosol]

63. Bilirubin beta-diglucuronide transport MDR (BILDGLCURte)
   ATP C10H12N5O13P3 [cytosol] + Bilirubin beta-diglucuronide [cytosol] + H2O [cytosol] → ADP C10H12N5O10P2 [cytosol] + H+ [cytosol] + Phosphate [cytosol] + Bilirubin beta-diglucuronide [extracellular space]
   Genes: Abcc1

64. Bilirubin monoglucuronide transport MDR (BILGLCURte)
   ATP C10H12N5O13P3 [cytosol] + Bilirubin monoglucuronide [cytosol] + H2O [cytosol] → ADP C10H12N5O10P2 [cytosol] + H+ [cytosol] + Phosphate [cytosol] + Bilirubin monoglucuronide [extracellular space]
   Genes: Abcc1

65. BTNt2
   Biotin [extracellular space] + H+ [extracellular space] ⇌ Biotin [cytosol] + H+ [cytosol]
   Genes: Slc16a1

66. Biotin transport via sodium symport (BTNt3i)
   ATP C10H12N5O13P3 [cytosol] + H2O [cytosol] + Biotin [extracellular space] + 2 Sodium [extracellular space] → ADP C10H12N5O10P2 [cytosol] + Biotin [cytosol] + H+ [cytosol] + 2 Sodium [cytosol] + Phosphate [cytosol]
   Genes: Slc5a6

67. Biotin uptake (antiport) (BTNt4i)
   H+ [cytosol] + Biotin [extracellular space] → Biotin [cytosol] + H+ [extracellular space]

68. Butyrate transport via proton symport, reversible (BUTt2r)
   Butyrate (n-C4:0) [extracellular space] + H+ [extracellular space] ⇌ Butyrate (n-C4:0) [cytosol] + H+ [cytosol]
   Genes: Slc16a1

69. Beta-Tocopherol (Vit. E) transport (BVITEt)
   Beta-Tocopherol [extracellular space] → Beta-Tocopherol [cytosol]

70. Benzoate transport (diffusion) (BZt)
   Benzoate [extracellular space] ⇌ Benzoate [cytosol]

71. CAMP transport (ATP-dependent) (CAMPt)
   ATP C10H12N5O13P3 [cytosol] + CAMP C10H11N5O6P [cytosol] + H2O [cytosol] → ADP C10H12N5O10P2 [cytosol] + H+ [cytosol] + Phosphate [cytosol] + CAMP C10H11N5O6P [extracellular space]
   Genes: (Abcc4) or (Abcc5) or (Abcc5)

72. Beta-carotene transport via diffusion (CAROtr)
   Beta-Carotene [extracellular space] ⇌ Beta-Carotene [cytosol]

73. Xenobiotic transport (CARVEOLte)
   (-)-trans-carveol [extracellular space] ⇌ (-)-trans-carveol [cytosol]

74. Calcitroic acid transport from cytosol (CCA_D3t)
   Calcitroic acid (D3) [cytosol] → Calcitroic acid (D3) [extracellular space]

75. CGLYt3(2)
   Cys Gly C5H10N2O3S [extracellular space] + 2 H+ [extracellular space] → Cys Gly C5H10N2O3S [cytosol] + 2 H+ [cytosol]
   Genes: Slc15a2

76. CGMP transport (ATP-dependent) (CGMPt)
   3',5'-Cyclic GMP [cytosol] + ATP C10H12N5O13P3 [cytosol] + H2O [cytosol] → ADP C10H12N5O10P2 [cytosol] + H+ [cytosol] + Phosphate [cytosol] + 3',5'-Cyclic GMP [extracellular space]
   Genes: (Abcc4) or (Abcc5) or (Abcc5)

77. Choline, sodium cotransport (CHOLt4)
   Choline C5H14NO [extracellular space] + Sodium [extracellular space] ⇌ Choline C5H14NO [cytosol] + Sodium [cytosol]
   Genes: Slc5a7

78. Choline uniport (CHOLtu)
   Choline C5H14NO [extracellular space] ⇌ Choline C5H14NO [cytosol]
   Genes: (Slc22a2) or (Slc22a5) or (Slc22a2)

79. Cholesterol efflux (ATP depedent) (CHSTEROLt)
   ATP C10H12N5O13P3 [cytosol] + Chsterol c [cytosol] + H2O [cytosol] → ADP C10H12N5O10P2 [cytosol] + H+ [cytosol] + Phosphate [cytosol] + Chsterol c [extracellular space]
   Genes: Abca1

80. Citrate transport via sodium symport (CITt4_2)
   Citrate [extracellular space] + 2 Sodium [extracellular space] ⇌ Citrate [cytosol] + 2 Sodium [cytosol]
   Genes: Slc13a2

81. Citrate transport via sodium symport (CITt4_4)
   Citrate [extracellular space] + 4 Sodium [extracellular space] ⇌ Citrate [cytosol] + 4 Sodium [cytosol]
   Genes: Slc13a5

82. Fatty acid transport via diffusion (CLPNDt)
   Clupanodonic acid [extracellular space] ⇌ Clupanodonic acid [cytosol]

83. CO2 transporter via diffusion (CO2t)
   CO2 [extracellular space] ⇌ CO2 [cytosol]

84. Xenobiotic transport (COUMARINte)
   Coumarin; 2H-1-Benzopyran-2-one [extracellular space] ⇌ Coumarin; 2H-1-Benzopyran-2-one [cytosol]

85. CO transporter via diffusion (COt)
   Carbon monoxide [cytosol] ⇌ Carbon monoxide [extracellular space]

86. CREATt4(2)r
   Creatine cytosol [extracellular space] + 2 Sodium [extracellular space] ⇌ Creatine cytosol [cytosol] + 2 Sodium [cytosol]
   Genes: (Slc6a8) or

87. Crmp hs transport (CRMPte)
   Ceramide 1-phosphate [cytosol] ⇌ Ceramide 1-phosphate [extracellular space]

88. Cortisol transport (CRTSLt)
   Crtsl c [extracellular space] ⇌ Crtsl c [cytosol]

89. Corticosterone transport (CRTSTRNt)
   Corticosterone [extracellular space] ⇌ Corticosterone [cytosol]

90. Cytosine transport via facilated diffusion (CSNt)
   Cytosine [extracellular space] ⇌ Cytosine [cytosol]
   Genes: Slc29a2

91. Chondroitin sulfate A transport, golgi to extracellular (CSPG_At)
   Chondroitin sulfate A (GalNAc4S-GlcA) proteoglycan [Golgi apparatus] → Chondroitin sulfate A (GalNAc4S-GlcA) proteoglycan [extracellular space]

92. Chondroitin sulfate B transport, golgi to extracellular (CSPG_Bt)
   Chondroitin sulfate B / dermatan sulfate (IdoA2S-GalNAc4S) proteoglycan [Golgi apparatus] → Chondroitin sulfate B / dermatan sulfate (IdoA2S-GalNAc4S) proteoglycan [extracellular space]

93. Chondroitin sulfate C transport, golgi to extracellular (CSPG_Ct)
   Chondroitin sulfate C (GalNAc6S-GlcA) proteoglycan [Golgi apparatus] → Chondroitin sulfate C (GalNAc6S-GlcA) proteoglycan [extracellular space]

94. Chondroitin sulfate D transport, golgi to extracellular (CSPG_Dt)
   Chondroitin sulfate D (GlcNAc6S-GlcA2S) proteoglycan [Golgi apparatus] → Chondroitin sulfate D (GlcNAc6S-GlcA2S) proteoglycan [extracellular space]

95. Chondroitin sulfate E transport, golgi to extracellular (CSPG_Et)
   Chondroitin sulfate E (GalNAc4,6diS-GlcA) proteoglycan [Golgi apparatus] → Chondroitin sulfate E (GalNAc4,6diS-GlcA) proteoglycan [extracellular space]

96. Cyanide transport via diffusion (extracellular to cytosol) (CYANt)
   Hydrogen cyanide [extracellular space] ⇌ Hydrogen cyanide [cytosol]

97. Cytidine facilated transport in cytosol (CYTDt)
   Cytidine [extracellular space] ⇌ Cytidine [cytosol]
   Genes: (Slc29a2) or (Slc29a1)

98. Cytidine transport in via sodium symport (CYTDt4)
   Cytidine [extracellular space] + Sodium [extracellular space] → Cytidine [cytosol] + Sodium [cytosol]
   Genes: (Slc28a1) or (Slc28a1) or (Slc28a3)

99. Cytidine transport (1:2 Na/cytd cotransport) (CYTDt5)
   Cytidine [extracellular space] + 2 Sodium [extracellular space] → Cytidine [cytosol] + 2 Sodium [cytosol]
   Genes: Slc28a3

100. D-3AIBt
   3aib-D(c) [cytosol] → 3aib-D(e) [extracellular space]

101. D-LACt2
   H+ [extracellular space] + lac-D(e) [extracellular space] ⇌ H+ [cytosol] + lac-D(c) [cytosol]
   Genes: (Slc16a7) or (Slc16a8) or (Slc16a1) or (Slc16a3)

102. Deoxyadenosine transport via diffusion (DADNt4)
   dad-2(e) [extracellular space] ⇌ dad-2(c) [cytosol]

103. Diacylglycerol Transport (DAGt)
   Diacylglycerol (homo sapiens) [extracellular space] ⇌ Diacylglycerol (homo sapiens) [cytosol]

104. D-alanine transport via proton symport (DALAt2r)
   ala-D(e) [extracellular space] + H+ [extracellular space] ⇌ ala-D(c) [cytosol] + H+ [cytosol]
   Genes: Slc36a1

105. L-alanine/glutamine reversible exchange (ALADGLNexR)
   gln-L(c) [cytosol] + ala-D(e) [extracellular space] ⇌ ala-D(c) [cytosol] + gln-L(e) [extracellular space]
   Genes: (Slc7a10) and (Slc3a2)

106. D-alanine/glycine reversible exchange (ALADGLYexR)
   Glycine [cytosol] + ala-D(e) [extracellular space] ⇌ ala-D(c) [cytosol] + Glycine [extracellular space]
   Genes: (Slc7a10) and (Slc3a2)

107. L-alanine/glycine reversible exchange (ALAGLYexR)
   Glycine [cytosol] + ala-L(e) [extracellular space] ⇌ ala-L(c) [cytosol] + Glycine [extracellular space]
   Genes: (Slc7a10) and (Slc3a2)

108. L-alanine/glutamine reversible exchange (ALAGLNexR)
   gln-L(c) [cytosol] + ala-L(e) [extracellular space] ⇌ ala-L(c) [cytosol] + gln-L(e) [extracellular space]
   Genes: (Slc3a2) and (Slc7a10)

109. L alanine reversible transport via proton symport (ALAt2r)
   ala-L(e) [extracellular space] + H+ [extracellular space] ⇌ ala-L(c) [cytosol] + H+ [cytosol]
   Genes: Slc36a1

110. Alanine transport (Na, H coupled) (ALAtN1)
   H+ [cytosol] + ala-L(e) [extracellular space] + 2 Sodium [extracellular space] ⇌ ala-L(c) [cytosol] + 2 Sodium [cytosol] + H+ [extracellular space]
   Genes: (Slc38a5) or (Slc38a3)

111. L-alanine/L-asparagine Na-dependent exchange (Asn-L in) (ASNALANaEx)
   ala-L(c) [cytosol] + asn-L(e) [extracellular space] + Sodium [extracellular space] → asn-L(c) [cytosol] + Sodium [cytosol] + ala-L(e) [extracellular space]
   Genes: Slc1a5

112. L-alanine/L-asparagine Na-dependent exchange (Ala-L in) (ALAASNNaEx)
   asn-L(c) [cytosol] + ala-L(e) [extracellular space] + Sodium [extracellular space] → ala-L(c) [cytosol] + Sodium [cytosol] + asn-L(e) [extracellular space]
   Genes: Slc1a5

113. L-alanine/L-cysteine Na-dependent exchange (Cys-L in) (CYSALANaEx)
   ala-L(c) [cytosol] + cys-L(e) [extracellular space] + Sodium [extracellular space] → cys-L(c) [cytosol] + Sodium [cytosol] + ala-L(e) [extracellular space]
   Genes: (Slc1a4) or (Slc1a5)

114. L-alanine/L-cysteine Na-dependent exchange (Ala-L in) (ALACYSNaEx)
   cys-L(c) [cytosol] + ala-L(e) [extracellular space] + Sodium [extracellular space] → ala-L(c) [cytosol] + Sodium [cytosol] + cys-L(e) [extracellular space]
   Genes: (Slc1a4) or (Slc1a5)

115. L-alanine/L-glutamine Na-dependent exchange (Gln-L in) (GLNALANaEx)
   ala-L(c) [cytosol] + gln-L(e) [extracellular space] + Sodium [extracellular space] → gln-L(c) [cytosol] + Sodium [cytosol] + ala-L(e) [extracellular space]
   Genes: Slc1a5

116. L-alanine/L-glutamine Na-dependent exchange (Ala-L in) (ALAGLNNaEx)
   gln-L(c) [cytosol] + ala-L(e) [extracellular space] + Sodium [extracellular space] → ala-L(c) [cytosol] + Sodium [cytosol] + gln-L(e) [extracellular space]
   Genes: Slc1a5

117. L-alanine/L-serine Na-dependent exchange (Ser-L in) (SERALANaEx)
   ala-L(c) [cytosol] + Sodium [extracellular space] + ser-L(e) [extracellular space] → Sodium [cytosol] + ser-L(c) [cytosol] + ala-L(e) [extracellular space]
   Genes: (Slc1a4) or (Slc1a5)

118. L-alanine/L-serine Na-dependent exchange (Ala-L in) (ALASERNaEx)
   ser-L(c) [cytosol] + ala-L(e) [extracellular space] + Sodium [extracellular space] → ala-L(c) [cytosol] + Sodium [cytosol] + ser-L(e) [extracellular space]
   Genes: (Slc1a4) or (Slc1a5)

119. L-alanine/L-threonine Na-dependent exchange (Thr-L in) (THRALANaEx)
   ala-L(c) [cytosol] + Sodium [extracellular space] + thr-L(e) [extracellular space] → Sodium [cytosol] + thr-L(c) [cytosol] + ala-L(e) [extracellular space]
   Genes: (Slc1a4) or (Slc1a5)

120. L-alanine/L-threonine Na-dependent exchange (Ala-L in) (ALATHRNaEx)
   thr-L(c) [cytosol] + ala-L(e) [extracellular space] + Sodium [extracellular space] → ala-L(c) [cytosol] + Sodium [cytosol] + thr-L(e) [extracellular space]
   Genes: (Slc1a4) or (Slc1a5)

121. L-threonine/L-asparagine Na-dependent exchange (Thr-L in) (THRASNNaEx)
   asn-L(c) [cytosol] + Sodium [extracellular space] + thr-L(e) [extracellular space] → Sodium [cytosol] + thr-L(c) [cytosol] + asn-L(e) [extracellular space]
   Genes: Slc1a5

122. L-cysteine/L-asparagine Na-dependent exchange (Asn-L in) (ASNCYSNaEx)
   cys-L(c) [cytosol] + asn-L(e) [extracellular space] + Sodium [extracellular space] → asn-L(c) [cytosol] + Sodium [cytosol] + cys-L(e) [extracellular space]
   Genes: Slc1a5

123. Asparagine transport (Na, H coupled) (ASNtN1)
   H+ [cytosol] + asn-L(e) [extracellular space] + 2 Sodium [extracellular space] ⇌ asn-L(c) [cytosol] + 2 Sodium [cytosol] + H+ [extracellular space]
   Genes: (Slc38a5) or (Slc38a3)

124. L-cysteine/L-asparagine Na-dependent exchange (Cys-L in) (CYSASNNaEx)
   asn-L(c) [cytosol] + cys-L(e) [extracellular space] + Sodium [extracellular space] → cys-L(c) [cytosol] + Sodium [cytosol] + asn-L(e) [extracellular space]
   Genes: Slc1a5

125. L-glutamine/L-asparagine Na-dependent exchange (Asn-L in) (ASNGLNNaEx)
   gln-L(c) [cytosol] + asn-L(e) [extracellular space] + Sodium [extracellular space] → asn-L(c) [cytosol] + Sodium [cytosol] + gln-L(e) [extracellular space]
   Genes: Slc1a5

126. L-glutamine/L-asparagine Na-dependent exchange (Gln-L in) (GLNASNNaEx)
   asn-L(c) [cytosol] + gln-L(e) [extracellular space] + Sodium [extracellular space] → gln-L(c) [cytosol] + Sodium [cytosol] + asn-L(e) [extracellular space]
   Genes: Slc1a5

127. L-serine/L-asparagine Na-dependent exchange (Asn-L in) (ASNSERNaEx)
   ser-L(c) [cytosol] + asn-L(e) [extracellular space] + Sodium [extracellular space] → asn-L(c) [cytosol] + Sodium [cytosol] + ser-L(e) [extracellular space]
   Genes: Slc1a5

128. L-serine/L-asparagine Na-dependent exchange (Ser-L in) (SERASNNaEx)
   asn-L(c) [cytosol] + Sodium [extracellular space] + ser-L(e) [extracellular space] → Sodium [cytosol] + ser-L(c) [cytosol] + asn-L(e) [extracellular space]
   Genes: Slc1a5

129. L-threonine/L-asparagine Na-dependent exchange (Asn-L in) (ASNTHRNaEx)
   thr-L(c) [cytosol] + asn-L(e) [extracellular space] + Sodium [extracellular space] → asn-L(c) [cytosol] + Sodium [cytosol] + thr-L(e) [extracellular space]
   Genes: Slc1a5

130. L-cysteine/L-threonine Na-dependent exchange (Thr-L in) (THRCYSNaEx)
   cys-L(c) [cytosol] + Sodium [extracellular space] + thr-L(e) [extracellular space] → Sodium [cytosol] + thr-L(c) [cytosol] + cys-L(e) [extracellular space]
   Genes: (Slc1a4) or (Slc1a5)

131. L-cysteine/L-glutamine Na-dependent exchange (Cys-L in) (CYSGLNNaEx)
   gln-L(c) [cytosol] + cys-L(e) [extracellular space] + Sodium [extracellular space] → cys-L(c) [cytosol] + Sodium [cytosol] + gln-L(e) [extracellular space]
   Genes: Slc1a5

132. L-cysteine/L-glutamine reversible exchanger (CYSGLUexR)
   gln-L(c) [cytosol] + cys-L(e) [extracellular space] ⇌ cys-L(c) [cytosol] + gln-L(e) [extracellular space]
   Genes: (Slc3a2) and (Slc7a10)

133. L-cysteine/glycine exchanger (CYSGLYex)
   cys-L(c) [cytosol] + Glycine [extracellular space] → Glycine [cytosol] + cys-L(e) [extracellular space]
   Genes: (Slc3a2) and (Slc7a8) or (Slc3a2) and (Slc7a8)

134. CYSGLYexR
   cys-L(c) [cytosol] + Glycine [extracellular space] ⇌ Glycine [cytosol] + cys-L(e) [extracellular space]
   Genes: (Slc7a10) and (Slc3a2)

135. L-serine/L-cysteine Na-dependent exchange (Cys-L in) (CYSSERNaEx)
   ser-L(c) [cytosol] + cys-L(e) [extracellular space] + Sodium [extracellular space] → cys-L(c) [cytosol] + Sodium [cytosol] + ser-L(e) [extracellular space]
   Genes: (Slc1a4) or (Slc1a5)

136. L-cysteine transport via diffusion (extracellular to cytosol) (CYStec)
   cys-L(e) [extracellular space] ⇌ cys-L(c) [cytosol]
   Genes: Slc43a2

137. L-cysteine/L-glutamine Na-dependent exchange (Gln-L in) (GLNCYSNaEx)
   cys-L(c) [cytosol] + gln-L(e) [extracellular space] + Sodium [extracellular space] → gln-L(c) [cytosol] + Sodium [cytosol] + cys-L(e) [extracellular space]
   Genes: Slc1a5

138. L-cysteine/L-threonine Na-dependent exchange (Cys-L in) (CYSTHRNaEx)
   thr-L(c) [cytosol] + cys-L(e) [extracellular space] + Sodium [extracellular space] → cys-L(c) [cytosol] + Sodium [cytosol] + thr-L(e) [extracellular space]
   Genes: (Slc1a4) or (Slc1a5)

139. L-serine/L-cysteine Na-dependent exchange (Ser-L in) (SERCYSNaEx)
   cys-L(c) [cytosol] + Sodium [extracellular space] + ser-L(e) [extracellular space] → Sodium [cytosol] + ser-L(c) [cytosol] + cys-L(e) [extracellular space]
   Genes: (Slc1a4) or (Slc1a5)

140. L-cysteine reversible transport via sodium symport (CYSt4)
   cys-L(e) [extracellular space] + Sodium [extracellular space] → cys-L(c) [cytosol] + Sodium [cytosol]
   Genes: Slc6a14

141. L-cystine/glycine exchanger (cystine in) (CYSTSERex)
   ser-L(c) [cytosol] + Lcystin(e) [extracellular space] → Lcystin(c) [cytosol] + ser-L(e) [extracellular space]
   Genes: Slc3a1 and Slc7a9

142. L-serine/L-glutamine Na-dependent exchange (Ser-L in) (SERGLNNaEx)
   gln-L(c) [cytosol] + Sodium [extracellular space] + ser-L(e) [extracellular space] → Sodium [cytosol] + ser-L(c) [cytosol] + gln-L(e) [extracellular space]
   Genes: Slc1a5

143. L-serine/L-glutamine Na-dependent exchange (Gln-L in) (GLNSERNaEx)
   ser-L(c) [cytosol] + gln-L(e) [extracellular space] + Sodium [extracellular space] → gln-L(c) [cytosol] + Sodium [cytosol] + ser-L(e) [extracellular space]
   Genes: Slc1a5

144. Glutamine transport (Na, H coupled) (GLNtN1)
   H+ [cytosol] + gln-L(e) [extracellular space] + 2 Sodium [extracellular space] ⇌ gln-L(c) [cytosol] + 2 Sodium [cytosol] + H+ [extracellular space]
   Genes: (Slc38a5) or (Slc38a3)

145. D-Serine/Glutamine reversible exchange (SERDGLNexR)
   gln-L(c) [cytosol] + ser-D(e) [extracellular space] ⇌ ser-D(c) [cytosol] + gln-L(e) [extracellular space]
   Genes: (Slc7a10) and (Slc3a2)

146. L-threonine/L-glutamine Na-dependent exchange (Gln-L in) (GLNTHRNaEx)
   thr-L(c) [cytosol] + gln-L(e) [extracellular space] + Sodium [extracellular space] → gln-L(c) [cytosol] + Sodium [cytosol] + thr-L(e) [extracellular space]
   Genes: Slc1a5

147. L-Serine/Glutamine reversible exchange (SERGLNexR)
   gln-L(c) [cytosol] + ser-L(e) [extracellular space] ⇌ ser-L(c) [cytosol] + gln-L(e) [extracellular space]
   Genes: (Slc7a10) and (Slc3a2)

148. L-glutamine reversible transport via sodium symport (GLNt4)
   gln-L(e) [extracellular space] + Sodium [extracellular space] → gln-L(c) [cytosol] + Sodium [cytosol]
   Genes: (Slc38a1) or (Slc6a14) or (Slc38a2) or (Slc38a4)

149. L-threonine/L-glutamine Na-dependent exchange (Thr-L in) (THRGLNNaEx)
   gln-L(c) [cytosol] + Sodium [extracellular space] + thr-L(e) [extracellular space] → Sodium [cytosol] + thr-L(c) [cytosol] + gln-L(e) [extracellular space]
   Genes: Slc1a5

150. L-threonine/glycine reversible exchange (THRGLNexR)
   gln-L(c) [cytosol] + thr-L(e) [extracellular space] ⇌ thr-L(c) [cytosol] + gln-L(e) [extracellular space]
   Genes: (Slc7a10) and (Slc3a2)

151. L-serine/L-threonine Na-dependent exchange (Ser-L in) (SERTHRNaEx)
   thr-L(c) [cytosol] + Sodium [extracellular space] + ser-L(e) [extracellular space] → Sodium [cytosol] + ser-L(c) [cytosol] + thr-L(e) [extracellular space]
   Genes: (Slc1a4) or (Slc1a5)

152. L-Serine/Glycine reversible exchange (SERGLYexR)
   Glycine [cytosol] + ser-L(e) [extracellular space] ⇌ ser-L(c) [cytosol] + Glycine [extracellular space]
   Genes: (Slc7a10) and (Slc3a2)

153. Glycine reversible transport via proton symport (GLYt2r)
   Glycine [extracellular space] + H+ [extracellular space] ⇌ Glycine [cytosol] + H+ [cytosol]
   Genes: Slc36a1

154. Glycine secretion via secretory vesicle (ATP driven) (GLYVESSEC)
   ATP C10H12N5O13P3 [cytosol] + 3 Glycine [cytosol] + H2O [cytosol] → ADP C10H12N5O10P2 [cytosol] + H+ [cytosol] + Phosphate [cytosol] + 3 Glycine [extracellular space]
   Genes: Slc32a1

155. Glycine transport via sodium symport (GLYt4)
   Glycine [extracellular space] + Sodium [extracellular space] → Glycine [cytosol] + Sodium [cytosol]
   Genes: (Slc38a1) or (Slc6a14) or (Slc38a2) or (Slc38a4)

156. GLYt7(211)r
   Chloride [extracellular space] + Glycine [extracellular space] + 2 Sodium [extracellular space] ⇌ Chloride [cytosol] + Glycine [cytosol] + 2 Sodium [cytosol]
   Genes: (Slc6a9) or (Slc6a9)

157. GLYt7(311)r
   Chloride [extracellular space] + Glycine [extracellular space] + 3 Sodium [extracellular space] ⇌ Chloride [cytosol] + Glycine [cytosol] + 3 Sodium [cytosol]
   Genes: Slc6a5

158. Bicarbonate transport (Cl-/HCO3- exchange) (HCO3_CLt)
   Chloride [cytosol] + Bicarbonate [extracellular space] ⇌ Bicarbonate [cytosol] + Chloride [extracellular space]
   Genes: (Slc4a2) or (Slc4a9) or (Slc4a1) or (Slc4a3) or (Slc4a3)

159. Chloride transport via formate countertransport (CLFORtex)
   2 Formate [cytosol] + Chloride [extracellular space] → Chloride [cytosol] + 2 Formate [extracellular space]
   Genes: Slc26a4

160. K+-Cl- cotransporter (NH4+) (KCC2t)
   Chloride [extracellular space] + Ammonium [extracellular space] ⇌ Chloride [cytosol] + Ammonium [cytosol]
   Genes: (Slc12a4) or (Slc12a7) or (Slc12a6)

161. K+-Cl- cotransport (KCCt)
   Chloride [extracellular space] + Potassium [extracellular space] ⇌ Chloride [cytosol] + Potassium [cytosol]
   Genes: (Slc12a7) or (Slc12a5) or (Slc12a6) or (Slc12a4)

162. Bicarbonate transport (HCl/NaHCO3 exchange) (NAHCO3_HCLt)
   Chloride [cytosol] + H+ [cytosol] + Bicarbonate [extracellular space] + Sodium [extracellular space] ⇌ Bicarbonate [cytosol] + Sodium [cytosol] + Chloride [extracellular space] + H+ [extracellular space]
   Genes: (Slc4a8) or (Slc4a10)